One subsystem of Gut microbiome atlas model msp_0127, a genome-scale metabolic model of Ruminococcus sp. CAG:353 & sp. 2789STDY5834938 (metagenomic species pangenome msp_0127): 21 reactions.
The model file names no subsystems; reactions are grouped by the subsystem or pathway that their identifiers have in BiGG, VMH, KEGG or MetaCyc, so a group may be only a fragment of its pathway.

- H2O + NAD => AMP + Nicotinamide ribonucleotide in the cytosol. NAD+ phosphohydrolase (EC 3.6.1.22, 3.6.1.9), no gene assigned.
- ATP + Nicotinamide ribonucleotide <=> NAD + PPi in the cytosol. ATP:nicotinamide-nucleotide adenylyltransferase (EC 2.7.7.1, 2.7.7.18), no gene assigned.
- H2O + Nicotinamide ribonucleotide => NH3 + Nicotinate ribonucleotide in the cytosol. Nicotinamide-D-ribonucleotide amidohydrolase (EC 3.5.1.42), no gene assigned.
- PPi + Nicotinate ribonucleotide <=> H+ + PRPP + Niacin in the cytosol. Nicotinate D-ribonucleotide:pyrophosphate phosphoribosyltransferase (EC 2.4.2.11), no gene assigned.
- CO2 + PPi + Nicotinate ribonucleotide <=> 2 H+ + PRPP + Quinolinate in the cytosol. Nicotinate-nucleotide:pyrophosphate phosphoribosyltransferase (EC 2.4.2.19), no gene assigned.
- Phosphate + Nicotinate D-ribonucleoside <=> Niacin + Ribose 1-phosphate in the cytosol. Nicotinate D-ribonucleoside:orthophosphate ribosyltransferase (EC 2.4.2.1), no gene assigned.
- Phosphate + N-Ribosylnicotinamide <=> Nicotinamide + Ribose 1-phosphate in the cytosol. N-Ribosylnicotinamide:orthophosphate ribosyltransferase (EC 2.4.2.1), no gene assigned.
- H2O + Nicotinamide => NH3 + Niacin in the cytosol. Nicotinamide amidohydrolase (EC 3.5.1.19), no gene assigned.
- ATP + Nicotinate ribonucleotide <=> PPi + Deamido-NAD in the cytosol. ATP:nicotinamide-nucleotide adenylyltransferase (EC 2.7.7.1, 2.7.7.18), no gene assigned.
- H2O + ATP + L-Glutamine + Deamido-NAD => NAD + PPi + AMP + L-Glutamate in the cytosol. Deamido-NAD+:L-glutamine amido-ligase (AMP-forming) (EC 6.3.5.1), no gene assigned.
- H2O + Deamido-NAD => AMP + Nicotinate ribonucleotide in the cytosol. Deamino-NAD+ nucleotidohydrolase (EC 3.6.1.9, 3.6.1.22), no gene assigned.
- H2O + Nicotinate ribonucleotide => Phosphate + H+ + Nicotinate D-ribonucleoside in the cytosol. Nicotinate D-ribonucleotide phosphohydrolase (EC 3.1.3.5), no gene assigned.
- H2O + Nicotinamide ribonucleotide => Phosphate + H+ + N-Ribosylnicotinamide in the cytosol. Nicotinamide ribonucleotide phosphohydrolase (EC 3.1.3.5), no gene assigned.
- H2O + N-Ribosylnicotinamide => H+ + D-Ribose + Nicotinamide in the cytosol. N-Ribosylnicotinamide ribohydrolase (EC 3.2.2.1), no gene assigned.
- ATP + N-Ribosylnicotinamide => ADP + Nicotinamide ribonucleotide in the cytosol. ATP:N-ribosylnicotinamide 5'-phosphotransferase (EC 2.7.1.22), no gene assigned.
- ATP + NAD => NADP + ADP in the cytosol. ATP:NAD+ 2'-phosphotransferase (EC 2.7.1.23), no gene assigned.
- NAD + NADPH <=> NADH + NADP in the cytosol. NADPH:NAD+ oxidoreductase (B-specific) (EC 1.6.1.1, 1.6.1.2), no gene assigned.
- O2 + L-Aspartate => H2O2 + H+ + Iminoaspartate in the cytosol. L-aspartate oxidase (EC 1.4.3.16), no gene assigned.
- Glycerone-phosphate + Iminoaspartate => 2 H2O + Phosphate + H+ + Quinolinate in the cytosol. quinolinate synthase (EC 2.5.1.72), no gene assigned.
- H2O + Maleamate => NH3 + Maleate in the cytosol. Pyrazinamidase (EC 3.5.1.-), no gene assigned.
- H2O + 2,6-Dihydroxypseudooxynicotine => H+ + 2,6-Dihydroxypyridine + 4-Methylaminobutyrate in the cytosol. 2,6-dihydroxypseudooxynicotinehydrolase (EC 3.7.1.-), no gene assigned.

Subsystem: Nicotinate and nicotinamide metabolism